Reactions with no subsystem in Pseudomonas putida S16 (part 4 of 5)
Subsystem of Path2Models BMID000000140458, a genome-scale metabolic model of Pseudomonas putida S16. It holds 668 reactions and 666 genes.

- H2O + uridine ⇌ uracil + aldehydo-D-ribose in the intracellular. MNXR6175_i (EC 3.2.2.3), no gene assigned.
- H(+) + ribose-1-arsenate + dihydrolipoate ⇌ lipoate + aldehydo-D-ribose + arsenite(1-) in the intracellular. MNXR22786_i, encoded by MetaCyc_GH0R_1284_MONOMER.
- H(+) + ADP + D-ribose 5-phosphate ⇌ aldehydo-D-ribose + ATP in the intracellular. MNXR62118_i (EC 2.7.1.15), encoded by MetaCyc_GH0R_2001_MONOMER.
- H2O + adenosine ⇌ adenine + aldehydo-D-ribose in the intracellular. MNXR20082_i (EC 3.2.2.7), encoded by MetaCyc_GH0R_2003_MONOMER.
- H2O + arsenite(1-) + an oxidized glutaredoxin ⇌ a reduced glutaredoxin + arsenate(2-) in the intracellular. MNXR24028_i (EC 1.20.4.1), encoded by MetaCyc_GH0R_1284_MONOMER.
- 2 glutathione + an oxidized glutaredoxin ⇌ glutathione disulfide(2-) + a reduced glutaredoxin in the intracellular. MNXR20655_i (EC 1.8.4.-), no gene assigned.
- H2O + a [lipoyl-carrier protein] N6-lipoyl-L-lysine ⇌ lipoate + lipoylprotein in the intracellular. MNXR62751_i (EC 3.5.1.-), no gene assigned.
- a [lipoyl-carrier protein] N6-lipoyl-L-lysine + glycine cleavage system lipoyl carrier ⇌ a [glycine-cleavage complex H protein] N6-lipoyl-L-lysine + lipoylprotein in the intracellular. MNXR62752_i (EC 2.3.1.200), encoded by MetaCyc_GH0R_4585_MONOMER.
- AMP + a [glycine-cleavage complex H protein] N6-lipoyl-L-lysine ⇌ an apo glycine-cleavage complex H protein + lipoyl-AMP(1-) in the intracellular. MNXR62758_i (EC 2.7.7.63), no gene assigned.
- uracil + an AP(apurinic or apyrimidinic) site created by glycosylic bond cleavage ⇌ a DNA with uracil in the intracellular. MNXR24137_i (EC 3.2.2.27), encoded by MetaCyc_GH0R_4184_MONOMER.
- H(+) + S-adenosyl-L-homocysteine + a [protein]-N5-methyl-L-glutamine ⇌ S-adenosyl-L-methionine + a [protein]-L-glutamine in the intracellular. MNXR24116_i, encoded by MetaCyc_GH0R_781_MONOMER.
- H(+) + S-adenosyl-L-homocysteine + ubiquinol-8 ⇌ S-adenosyl-L-methionine + 3-demethylubiquinol-8 in the intracellular. MNXR1632_i (EC 2.1.1.64), encoded by MetaCyc_GH0R_1392_MONOMER or MetaCyc_GH0R_3077_MONOMER.
- trans-aconitate(3-) + S-adenosyl-L-methionine ⇌ S-adenosyl-L-homocysteine + (2E)-3-(methoxycarbonyl)pent-2-enedioate(2-) in the intracellular. S-adenosyl-L-methionine:(E)-prop-1-ene-1,2,3-tricarboxylate 2'-O-methyltransferase (EC 2.1.1.144), encoded by MetaCyc_GH0R_2060_MONOMER.
- H(+) + thioredoxin disulfide + HSO(3)(-) + hydrogen sulfide ⇌ thioredoxin + trioxidosulfanidosulfate(1-) in the intracellular. MNXR63944_i (EC 2.8.1.-), encoded by MetaCyc_GH0R_390_MONOMER.
- thioredoxin ⇌ thioredoxin disulfide + 2 e(-) in the intracellular. MNXR64198_i, no gene assigned.
- thioredoxin + ribonucleoside diphosphate ⇌ thioredoxin disulfide + H2O + 2'-deoxyribonucleoside diphosphate in the intracellular. 2'-Deoxyribonucleoside diphosphate:oxidized-thioredoxin 2'-oxidoreductase (EC 1.17.4.1), encoded by MetaCyc_GH0R_3987_MONOMER or MetaCyc_GH0R_3988_MONOMER.
- L-methionine zwitterion + thioredoxin disulfide + H2O ⇌ L-methionine (S)-S-oxide zwitterion + thioredoxin in the intracellular. RXN-8669, encoded by MetaCyc_GH0R_327_MONOMER.
- thioredoxin + a protein-L-methionine-(S)-S-oxide ⇌ thioredoxin disulfide + H2O + L-methionine zwitterion in the intracellular. MNXR63596_i (EC 1.8.4.11), encoded by MetaCyc_GH0R_327_MONOMER.
- H(+) + 2 L-methionine zwitterion ⇌ S-methyl-L-methionine zwitterion + homocysteine zwitterion in the intracellular. MNXR2930_i (EC 2.1.1.10), encoded by MetaCyc_GH0R_652_MONOMER.
- H2O + a protein with N-terminal methionine ⇌ L-methionine zwitterion + a peptide in the intracellular. MNXR61744_i (EC 3.4.11.18), encoded by MetaCyc_GH0R_1171_MONOMER.
- thioredoxin + a protein-L-methionine-(R)-S-oxide ⇌ thioredoxin disulfide + H2O + L-methionine zwitterion in the intracellular. MNXR61474_i (EC 1.8.4.12), encoded by MetaCyc_GH0R_1496_MONOMER.
- protein polypeptide chain ⇌ a peptide in the intracellular. MNXR61742_i (EC 3.4.11.15, 3.4.11.20, 3.4.11.21, 3.4.11.3, 3.4.11.6, 3.4.18.1, 3.4.21.-, 3.4.21.1, 3.4.21.10, 3.4.21.100, 3.4.21.102, 3.4.21.103, 3.4.21.106, 3.4.21.107, 3.4.21.108, 3.4.21.109, 3.4.21.112, 3.4.21.117, 3.4.21.118, 3.4.21.12, 3.4.21.19, 3.4.21.2, 3.4.21.20, 3.4.21.25, 3.4.21.26, 3.4.21.3, 3.4.21.34, 3.4.21.35, 3.4.21.36, 3.4.21.37, 3.4.21.39, 3.4.21.4, 3.4.21.48, 3.4.21.49, 3.4.21.50, 3.4.21.53, 3.4.21.57, 3.4.21.59, 3.4.21.61, 3.4.21.62, 3.4.21.63, 3.4.21.64, 3.4.21.65, 3.4.21.66, 3.4.21.67, 3.4.21.70, 3.4.21.71, 3.4.21.76, 3.4.21.78, 3.4.21.79, 3.4.21.80, 3.4.21.81, 3.4.21.82, 3.4.21.90, 3.4.21.91, 3.4.21.92, 3.4.21.93, 3.4.21.94, 3.4.21.96, 3.4.21.97, 3.4.21.99, 3.4.22.1, 3.4.22.10, 3.4.22.15, 3.4.22.16, 3.4.22.2, 3.4.22.25, 3.4.22.27, 3.4.22.3, 3.4.22.30, 3.4.22.31, 3.4.22.32, 3.4.22.33, 3.4.22.34, 3.4.22.35, 3.4.22.37, 3.4.22.38, 3.4.22.39, 3.4.22.41, 3.4.22.42, 3.4.22.43, 3.4.22.44, 3.4.22.46, 3.4.22.47, 3.4.22.48, 3.4.22.50, 3.4.22.51, 3.4.22.52, 3.4.22.6, 3.4.22.67, 3.4.22.7, 3.4.22.8, 3.4.23.1, 3.4.23.12, 3.4.23.16, 3.4.23.18, 3.4.23.19, 3.4.23.2, 3.4.23.20, 3.4.23.21, 3.4.23.22, 3.4.23.23, 3.4.23.24, 3.4.23.25, 3.4.23.26, 3.4.23.28, 3.4.23.29, 3.4.23.3, 3.4.23.30, 3.4.23.31, 3.4.23.32, 3.4.23.34, 3.4.23.40, 3.4.23.41, 3.4.23.42, 3.4.23.44, 3.4.23.47, 3.4.23.49, 3.4.23.5, 3.4.24.1, 3.4.24.11, 3.4.24.12, 3.4.24.15, 3.4.24.17, 3.4.24.18, 3.4.24.20, 3.4.24.21, 3.4.24.22, 3.4.24.23, 3.4.24.24, 3.4.24.25, 3.4.24.26, 3.4.24.27, 3.4.24.28, 3.4.24.29, 3.4.24.30, 3.4.24.31, 3.4.24.33, 3.4.24.34, 3.4.24.35, 3.4.24.36, 3.4.24.37, 3.4.24.38, 3.4.24.39, 3.4.24.40, 3.4.24.41, 3.4.24.42, 3.4.24.43, 3.4.24.44, 3.4.24.45, 3.4.24.46, 3.4.24.47, 3.4.24.48, 3.4.24.49, 3.4.24.50, 3.4.24.51, 3.4.24.52, 3.4.24.53, 3.4.24.54, 3.4.24.6, 3.4.24.60, 3.4.24.61, 3.4.24.62, 3.4.24.63, 3.4.24.65, 3.4.24.66, 3.4.24.67, 3.4.24.69, 3.4.24.72, 3.4.24.73, 3.4.24.74, 3.4.24.78, 3.4.24.81, 3.4.24.83, 3.4.24.85, 3.4.25.1, 5.3.4.1), encoded by MetaCyc_GH0R_2668_MONOMER or MetaCyc_GH0R_4709_MONOMER or MetaCyc_GH0R_1864_MONOMER or MetaCyc_GH0R_4155_MONOMER or MetaCyc_GH0R_4169_MONOMER.
- H2O + a peptide with a leader sequence ⇌ a leader sequence + a peptide in the intracellular. MNXR61786_i (EC 3.4.21.89), encoded by MetaCyc_GH0R_4166_MONOMER.
- oligopeptide ⇌ a peptide in the intracellular. MNXR61783_i (EC 3.4.21.83, 3.4.24.16, 3.4.24.70), encoded by MetaCyc_GH0R_3891_MONOMER or MetaCyc_GH0R_58_MONOMER.
- a cleaved type IV prepillin + a peptide ⇌ a type IV prepillin in the intracellular. MNXR61801_i (EC 3.4.23.43), encoded by MetaCyc_GH0R_621_MONOMER.
- H2O + protein polypeptide chain ⇌ an L-amino acid + a peptide in the intracellular. MNXR61741_i (EC 3.4.11.-, 3.4.11.13, 3.4.11.22, 3.4.11.23), encoded by MetaCyc_GH0R_1358_MONOMER.
- dipeptide ⇌ 2 an L-amino acid in the intracellular. MNXR61750_i (EC 3.4.13.19), encoded by MetaCyc_GH0R_298_MONOMER.
- 5-L-glutamyl amino acid + a peptide ⇌ a (5-L-glutamyl)-L-peptide + an L-amino acid in the intracellular. MNXR61958_i (EC 2.3.2.2), encoded by MetaCyc_GH0R_2987_MONOMER or MetaCyc_GH0R_4431_MONOMER.
- H2O + a peptide ⇌ an L-amino acid + a peptide in the intracellular. MNXR61739_i (EC 3.4.11.1, 3.4.11.14, 3.4.11.16, 3.4.11.9, 3.4.16.5, 3.4.17.1, 3.4.17.18, 3.4.17.19), encoded by MetaCyc_GH0R_998_MONOMER or MetaCyc_GH0R_1358_MONOMER.
- L-proline + a peptide ⇌ a L-prolyl peptide + H2O in the intracellular. MNXR61747_i (EC 3.4.11.5), encoded by MetaCyc_GH0R_4811_MONOMER.
- H2O + peptidoglycan ⇌ N-acetylmuramate + a peptide in the intracellular. MNXR61806_i (EC 3.4.24.32, 3.5.1.28), encoded by MetaCyc_GH0R_95_MONOMER or MetaCyc_GH0R_4682_MONOMER.
- holo-[acyl-carrier protein] + Kdo2-lipid A(6-) ⇌ (KDO)2-(lauroyl)-lipid IVA + a myristoyl-[acp] in the intracellular. MNXR37201_i (EC 2.3.1.-), no gene assigned.
- CO(2) + a 3-oxo-palmitoyl-[acp] + holo-[acyl-carrier protein] ⇌ a myristoyl-[acp] + a malonyl-[acp] in the intracellular. MNXR37885_i (EC 2.3.1.41), no gene assigned.
- H(+) + NADH(2-) + a trans tetradec-2-enoyl-[acp] ⇌ a myristoyl-[acp] + NAD(+) in the intracellular. MNXR23953_i (EC 1.3.1.9), no gene assigned.
- H(+) + NADH(2-) + a trans hexadecenoyl-[acp] ⇌ a palmitoyl-[acp] + NAD(+) in the intracellular. MNXR23954_i (EC 1.3.1.9), no gene assigned.
- H2O + a palmitoyl-[acp] ⇌ H(+) + palmitate + holo-[acyl-carrier protein] in the intracellular. MNXR37887_i (EC 3.1.2.14), no gene assigned.
- CoA + a (3R)-3-hydroxyacyl-[acyl-carrier protein] ⇌ a (3R)-3-hydroxyacyl-CoA + holo-[acyl-carrier protein] in the intracellular. MNXR37457_i (EC 2.4.1.-), encoded by MetaCyc_GH0R_4189_MONOMER.
- H(+) + UDP-2,3-bis(3-hydroxytetradecanoyl)-D-glucosamine(2-) + holo-[acyl-carrier protein] ⇌ UDP-3-O-[(3R)-3-hydroxytetradecanoyl]-D-glucosamine(1-) + an (3R)-3-hydroxymyristoyl-[acp] in the intracellular. MNXR38093_i (EC 2.3.1.191), encoded by MetaCyc_GH0R_1182_MONOMER.
- H2O + a trans tetradec-2-enoyl-[acp] ⇌ an (3R)-3-hydroxymyristoyl-[acp] in the intracellular. MNXR23879_i (EC 4.2.1.59), encoded by MetaCyc_GH0R_1183_MONOMER.
- H(+) + NADPH + a 3-oxo-myristoyl-[acp] ⇌ NADP(+) + an (3R)-3-hydroxymyristoyl-[acp] in the intracellular. MNXR23878_i (EC 1.1.1.100), no gene assigned.
- H(+) + (6E)-8-oxogeranial + NADPH ⇌ (6E)-8-oxogeraniol + NADP(+) in the intracellular. (6E)-8-oxogeraniol:NADP+ oxidoreductase (EC 1.1.1.-, 1.1.1.324), no gene assigned.
- H(+) + NADPH + 2 1,2-dinitroglycerol ⇌ 2 nitrite + 2-mononitroglycerol + NADP(+) + 1-mononitroglycerol in the intracellular. MNXR20701_i (EC 1.7.3.-), encoded by MetaCyc_GH0R_741_MONOMER or MetaCyc_GH0R_3920_MONOMER.
- H(+) + NADPH + 2,5-didehydro-D-gluconate ⇌ NADP(+) + 2-dehydro-D-gluconate in the intracellular. 2-dehydro-D-gluconate:NADP+ 2-oxidoreductase (EC 1.1.1.274), encoded by MetaCyc_GH0R_1933_MONOMER.
- H(+) + NADPH + S-formylglutathionate(1-) ⇌ S-(hydroxymethyl)glutathione(1-) + NADP(+) in the intracellular. S-(hydroxymethyl)glutathione:NADP+ oxidoreductase (EC 1.1.1.284), encoded by MetaCyc_GH0R_755_MONOMER or MetaCyc_GH0R_1196_MONOMER.
- 2 H(+) + 4-(dimethylamino)azobenzene + 2 NADPH ⇌ N,N-dimethyl-1,4-phenylenediamine + 2 NADP(+) + aniline in the intracellular. N,N-dimethyl-1,4-phenylenediamine, aniline:NADP+ oxidoreductase (EC 1.7.1.6), encoded by MetaCyc_GH0R_2502_MONOMER.
- H(+) + H(+) + apo-4'-lycopenoate + NADPH ⇌ apo-4'-lycopenal + H2O + NADP(+) in the intracellular. MNXR62516_i (EC 1.2.1.-), encoded by MetaCyc_GH0R_537_MONOMER or MetaCyc_GH0R_2024_MONOMER or MetaCyc_GH0R_2108_MONOMER or MetaCyc_GH0R_2112_MONOMER or MetaCyc_GH0R_2199_MONOMER or MetaCyc_GH0R_2216_MONOMER or MetaCyc_GH0R_2284_MONOMER or MetaCyc_GH0R_2295_MONOMER or MetaCyc_GH0R_2663_MONOMER or MetaCyc_GH0R_2737_MONOMER or MetaCyc_GH0R_2882_MONOMER or MetaCyc_GH0R_2902_MONOMER or MetaCyc_GH0R_3055_MONOMER or MetaCyc_GH0R_3099_MONOMER or MetaCyc_GH0R_3146_MONOMER or MetaCyc_GH0R_4029_MONOMER or MetaCyc_GH0R_4903_MONOMER or MetaCyc_GH0R_5048_MONOMER or MetaCyc_GH0R_5068_MONOMER.
- H(+) + (S)-2-hydroxy-2-ethyl-3-oxobutanoate + NADPH ⇌ (2R,3R)-2,3-dihydroxy-3-methylpentanoate + NADP(+) in the intracellular. MNXR3146_i (EC 1.1.1.86), no gene assigned.
- H(+) + 6,7-dihydropteridine + NADPH ⇌ 5,6,7,8-tetrahydropteridine + NADP(+) in the intracellular. 5,6,7,8-tetrahydropteridine:NADP+ oxidoreductase (EC 1.5.1.34), encoded by MetaCyc_GH0R_3243_MONOMER.
- H(+) + a 2-alkenal + NADPH ⇌ an n-alkanal + NADP(+) in the intracellular. n-alkanal:NADP+ 2-oxidoreductase (EC 1.3.1.74), encoded by MetaCyc_GH0R_4334_MONOMER.
- H(+) + 2 nitrate + NADP(+) ⇌ 2 nitric oxide + 2 dioxygen + NADPH in the intracellular. nitric oxide, NADPH2:oxygen oxidoreductase (EC 1.14.12.17), encoded by MetaCyc_GH0R_852_MONOMER.
- 2 H(+) + 2 superoxide ⇌ hydrogen peroxide + dioxygen in the intracellular. superoxide:superoxide oxidoreductase (EC 1.15.1.1), encoded by MetaCyc_GH0R_965_MONOMER or MetaCyc_GH0R_4260_MONOMER.
- 5,6,7,8-tetrahydrobiopterin + dioxygen + L-phenylalanine ⇌ 4a-hydroxytetrahydrobiopterin + L-tyrosine zwitterion in the intracellular. L-phenylalanine,tetrahydrobiopterin:oxygen oxidoreductase(4-hydroxylating) (EC 1.14.16.1), encoded by MetaCyc_GH0R_3787_MONOMER.
- 2-iminoacetate + C15815 + L-tyrosine zwitterion ⇌ 4-methyl-5-(2-phosphonatooxyethyl)thiazole(2-) in the intracellular. R07465, encoded by PPS_4949.
- 4-methyl-5-(2-phosphonatooxyethyl)thiazole(2-) ⇌ C15815 + 1-deoxy-D-xylulose 5-phosphate(2-) + L-tyrosine zwitterion in the intracellular. R07464, encoded by PPS_4949.
- 2-iminoacetate + 1-deoxy-D-xylulose 5-phosphate(2-) + a thiocarboxy-adenylated-[ThiS-Protein] ⇌ a ThiS sulfur-carrier protein + 2 H2O + (R,Z)- 2-(2-carboxy-4-methylthiazol-5(2H)-ylidene)ethyl phosphate in the intracellular. MNXR24802_i (EC 2.8.1.10), encoded by MetaCyc_GH0R_4887_MONOMER.
- dioxygen + L-tyrosine zwitterion ⇌ L-dopaquinone zwitterion + H2O in the intracellular. MNXR26404_i (EC 1.14.18.1), encoded by MetaCyc_GH0R_2640_MONOMER.
- H(+) + urate + H2O + dioxygen ⇌ 5-hydroxyisouric acid + hydrogen peroxide in the intracellular. MNXR26467_i (EC 1.7.3.3), encoded by MetaCyc_GH0R_2799_MONOMER.
- H(+) + nitrite + pyruvate ⇌ pyruvate oxime + dioxygen in the intracellular. MNXR22558_i, no gene assigned.
- pyruvate + hydroxylamine ⇌ H2O + pyruvate oxime in the intracellular. MNXR22557_i, no gene assigned.
- 2 H2O + 2 1,2-benzoquinone ⇌ 2 catechol + dioxygen in the intracellular. catechol:oxygen oxidoreductase (EC 1.10.3.1, 1.14.18.1), encoded by MetaCyc_GH0R_2640_MONOMER.
- H(+) + a 3-oxo-pimelyl-[acp] methyl ester + NADPH ⇌ a 3R-hydroxypimelyl-[acp] methyl ester + NADP(+) in the intracellular. MNXR21510_i (EC 1.1.1.100), no gene assigned.
- a 3R-hydroxypimelyl-[acp] methyl ester ⇌ an enoylpimelyl-[acp] methyl ester + H2O in the intracellular. MNXR21511_i (EC 4.2.1.59), no gene assigned.
- H(+) + an enoylpimelyl-[acp] methyl ester + NADPH ⇌ a pimelyl-[acp] methyl ester + NADP(+) in the intracellular. MNXR21512_i (EC 1.3.1.10), no gene assigned.
- H(+) + a pimelyl-[acp] + methanol ⇌ a pimelyl-[acp] methyl ester + H2O in the intracellular. MNXR21513_i (EC 3.1.1.85), no gene assigned.
- H(+) + NADPH + a 3-oxo-decanoyl-[acp] ⇌ NADP(+) + an (R)-3-hydroxydecanoyl-[acp] in the intracellular. MNXR23871_i (EC 1.1.1.100), no gene assigned.
- an (R)-3-hydroxydecanoyl-[acp] ⇌ a trans-Δ2-decenoyl-[acp] + H2O in the intracellular. FABAUNSATDEHYDR-RXN, encoded by MetaCyc_GH0R_3527_MONOMER.
- a cis-Δ3-decenoyl-[acp] ⇌ a trans-Δ2-decenoyl-[acp] in the intracellular. MNXR20037_i (EC 5.3.3.14), no gene assigned.
- H2O + a trans-Δ2-decenoyl-[acp] ⇌ an (R)-3-hydroxydecanoyl-[acp] in the intracellular. MNXR20342_i (EC 4.2.1.59), no gene assigned.
- H(+) + NADPH + a 3-oxo-hexanoyl-[acp] ⇌ an (R)-3-hydroxyhexanoyl-[acp] + NADP(+) in the intracellular. MNXR23864_i (EC 1.1.1.100), no gene assigned.
- H2O + a trans hex-2-enoyl-[acp] ⇌ an (R)-3-hydroxyhexanoyl-[acp] in the intracellular. MNXR23865_i (EC 4.2.1.59), no gene assigned.
- H(+) + a 3-oxo-stearoyl-[acp] + NADPH ⇌ a (R)-3-hydroxystearoyl-[acp] + NADP(+) in the intracellular. MNXR23932_i (EC 1.1.1.100), no gene assigned.
- H(+) + a 3-oxo-glutaryl-[acp] methyl ester + NADPH ⇌ a 3R-hydroxyglutaryl-[acp] methyl ester + NADP(+) in the intracellular. MNXR21506_i (EC 1.1.1.100), no gene assigned.
- a 3R-hydroxyglutaryl-[acp] methyl ester ⇌ an enoylglutaryl-[acp] methyl ester + H2O in the intracellular. MNXR21507_i (EC 4.2.1.59), no gene assigned.
- H(+) + an enoylglutaryl-[acp] methyl ester + NADPH ⇌ a glutaryl-[acp] methyl ester + NADP(+) in the intracellular. MNXR21508_i (EC 1.3.1.10), no gene assigned.
- a 3-oxo-pimelyl-[acp] methyl ester + CO(2) + holo-[acyl-carrier protein] ⇌ a glutaryl-[acp] methyl ester + a malonyl-[acp] in the intracellular. MNXR37413_i (EC 2.3.1.41), no gene assigned.
- CoA + CO(2) + a 3-oxo-behenoyl-[acp] ⇌ icosanoyl-CoA(4-) + a malonyl-[acp] in the intracellular. MNXR24531_i (EC 2.3.1.41), encoded by MetaCyc_GH0R_3843_MONOMER.
- CO(2) + an acetoacetyl-[acp] + holo-[acyl-carrier protein] ⇌ acetyl-[acyl-carrier protein] + a malonyl-[acp] in the intracellular. MNXR47463_i (EC 2.3.1.41), encoded by MetaCyc_GH0R_1535_MONOMER or MetaCyc_GH0R_3528_MONOMER or MetaCyc_GH0R_3843_MONOMER.
- CO(2) + a 3-oxo-myristoyl-[acp] + holo-[acyl-carrier protein] ⇌ a dodecanoyl-[acp] + a malonyl-[acp] in the intracellular. MNXR37884_i (EC 2.3.1.41), encoded by MetaCyc_GH0R_3734_MONOMER.
- CO(2) + a 3-oxo-hexanoyl-[acp] + holo-[acyl-carrier protein] ⇌ a butyryl-[acp] + a malonyl-[acp] in the intracellular. MNXR37880_i (EC 2.3.1.41), no gene assigned.
- H(+) + NADH(2-) + a crotonyl-[acp] ⇌ a butyryl-[acp] + NAD(+) in the intracellular. MNXR23948_i (EC 1.3.1.9), no gene assigned.
- H(+) + NADH(2-) + a [2-oxoglutarate dehydrogenase E2 protein] N6-lipoyl-L-lysine ⇌ a [2-oxoglutarate dehydrogenase E2 protein] N6-dihydrolipoyl-L-lysine + NAD(+) in the intracellular. MNXR22917_i (EC 1.8.1.4), encoded by MetaCyc_GH0R_3542_MONOMER or MetaCyc_GH0R_3544_MONOMER or MetaCyc_GH0R_5153_MONOMER.
- H(+) + NADH(2-) + a trans dodec-2-enoyl-[acp] ⇌ a dodecanoyl-[acp] + NAD(+) in the intracellular. MNXR23952_i (EC 1.3.1.9), no gene assigned.
- a 3-oxo-cis-Δ9-hexadecenoyl-[acp] + CO(2) + holo-[acyl-carrier protein] ⇌ a cis-Δ7-tetradecenoyl-[acp] + a malonyl-[acp] in the intracellular. MNXR37316_i (EC 2.3.1.41), no gene assigned.
- H(+) + holo-[acyl-carrier protein] + malonyl-CoA ⇌ CoA + a malonyl-[acp] in the intracellular. MNXR62017_i (EC 2.3.1.39), encoded by MetaCyc_GH0R_1532_MONOMER.
- CO(2) + a 3-oxoacyl-[acp] + holo-[acyl-carrier protein] ⇌ a malonyl-[acp] + acyl-[acyl-carrier protein] in the intracellular. MNXR61508_i (EC 2.3.1.41), encoded by MetaCyc_GH0R_3345_MONOMER or MetaCyc_GH0R_3346_MONOMER or MetaCyc_GH0R_3734_MONOMER.
- H(+) + NADPH + an acetoacetyl-[acp] ⇌ NADP(+) + a (R)-3-hydroxybutanoyl-[acp] in the intracellular. MNXR23861_i (EC 1.1.1.100), no gene assigned.
- H2O + a crotonyl-[acp] ⇌ a (R)-3-hydroxybutanoyl-[acp] in the intracellular. MNXR20006_i (EC 4.2.1.59), no gene assigned.
- H(+) + NADPH + a 3-oxo-dodecanoyl-[acp] ⇌ a (R)-3-hydroxydodecanoyl-[acp] + NADP(+) in the intracellular. MNXR23874_i (EC 1.1.1.100), no gene assigned.
- H2O + a trans dodec-2-enoyl-[acp] ⇌ a (R)-3-hydroxydodecanoyl-[acp] in the intracellular. MNXR23875_i (EC 4.2.1.59), no gene assigned.
- H(+) + NADPH + a 3-oxoacyl-[acp] ⇌ NADP(+) + a (3R)-3-hydroxyacyl-[acyl-carrier protein] in the intracellular. MNXR19616_i (EC 1.1.1.100), encoded by MetaCyc_GH0R_576_MONOMER or MetaCyc_GH0R_1476_MONOMER or MetaCyc_GH0R_1533_MONOMER or MetaCyc_GH0R_3345_MONOMER or MetaCyc_GH0R_3346_MONOMER.
- H2O + a trans-2-enoyl-[acyl-carrier protein] ⇌ a (3R)-3-hydroxyacyl-[acyl-carrier protein] in the intracellular. MNXR19611_i (EC 4.2.1.59), no gene assigned.
- H(+) + NADPH + a 3-oxo-palmitoyl-[acp] ⇌ an (R)-3-hydroxypalmitoyl-[acp] + NADP(+) in the intracellular. MNXR23882_i (EC 1.1.1.100), no gene assigned.
- H2O + a trans hexadecenoyl-[acp] ⇌ an (R)-3-hydroxypalmitoyl-[acp] in the intracellular. MNXR20008_i (EC 4.2.1.59), no gene assigned.
- H(+) + a 3-oxo-cis-vaccenoyl-[acp] + NADPH ⇌ a (R)-3-hydroxy-cis-vaccenoyl-[acp] + NADP(+) in the intracellular. MNXR23892_i (EC 1.1.1.100), no gene assigned.
- a (R)-3-hydroxy-cis-vaccenoyl-[acp] ⇌ a cis-vaccen-2-enoyl-[acp] + H2O in the intracellular. MNXR23893_i (EC 4.2.1.59), no gene assigned.
- H(+) + NADPH + a 3-oxo-octanoyl-[acp] ⇌ a (R)-3-hydroxyoctanoyl-[acp] + NADP(+) in the intracellular. MNXR23868_i (EC 1.1.1.100), no gene assigned.
- H2O + a trans oct-2-enoyl-[acp] ⇌ a (R)-3-hydroxyoctanoyl-[acp] in the intracellular. MNXR20007_i (EC 4.2.1.59), no gene assigned.
- H(+) + a trans-Δ3-cis-Δ5-dodecenoyl-[acp] + NADPH ⇌ a cis-Δ5-dodecenoyl-[acp] + NADP(+) in the intracellular. MNXR24132_i (EC 1.3.1.10), no gene assigned.
- (S)-3-methyl-2-oxovalerate + an [apo BCAA dehydrogenase E2 protein] N6-lipoyl-L-lysine ⇌ [lipoamide acyltransferase] N6-S-[2-methylbutanoyl]dihydrolipoyl-L-lysine + CO(2) in the intracellular. MNXR20554_i (EC 1.2.4.4), encoded by MetaCyc_GH0R_546_MONOMER or MetaCyc_GH0R_3759_MONOMER.
- succinate(2-) + a menaquinone ⇌ a menaquinol + fumarate(2-) in the intracellular. MNXR52112_i (EC 1.3.5.4), encoded by MetaCyc_GH0R_3546_MONOMER.
- NH4(+) + H(+) ⇌ NH4(+) in the intracellular. RXN0-5219, no gene assigned.
- 4 H(+) + H2O + 4 porphobilinogen(1-) ⇌ 4 H(+) + 4 NH4(+) + hydroxymethylbilane in the intracellular. MNXR37222_i (EC 2.5.1.61), encoded by MetaCyc_GH0R_160_MONOMER.
- H2O + uroporphyrinogen III(8-) ⇌ hydroxymethylbilane in the intracellular. MNXR32575_i (EC 4.2.1.75), encoded by MetaCyc_GH0R_161_MONOMER.
- H(+) + isobutyryl-CoA + FAD ⇌ H(+) + FADH2 + methylacrylyl-CoA in the intracellular. MNXR62024_i (EC 1.3.8.-), encoded by MetaCyc_GH0R_1808_MONOMER.
- H2O + methylacrylyl-CoA ⇌ 3-hydroxy-2-methylpropanoyl-CoA(4-) in the intracellular. MNXR62029_i (EC 4.2.1.17), encoded by MetaCyc_GH0R_1472_MONOMER or MetaCyc_GH0R_2650_MONOMER or MetaCyc_GH0R_3392_MONOMER.
- H(+) + CoA + 3-hydroxy-2-isobutyrate ⇌ 3-hydroxy-2-methylpropanoyl-CoA(4-) + H2O in the intracellular. 3-Hydroxy-2-methylpropanoyl-CoA hydrolase (EC 3.1.2.4), encoded by MetaCyc_GH0R_2936_MONOMER.
- H(+) + thiamine(1+) monophosphate(2-) + ADP ⇌ ATP + thiamine(1+) in the intracellular. MNXR5103_i (EC 2.7.1.89), no gene assigned.
- H(+) + ADP + 3-(3-sn-phosphatidyl)-sn-glycerol 1-phosphate ⇌ ATP + sn-glycerol 3-phosphate(2-) in the intracellular. MNXR63889_i, encoded by MetaCyc_GH0R_1673_MONOMER.
- Ubiquinone-8 + sn-glycerol 3-phosphate(2-) ⇌ ubiquinol-8 + glycerone phosphate in the intracellular. MNXR55516_i (EC 1.1.5.3, 1.1.99.5), encoded by MetaCyc_GH0R_4132_MONOMER.
- sn-glycerol 1-phosphate(2-) + a diacylglycerol prolipoprotein ⇌ a prolipoprotein + sn-glycerol 3-phosphate(2-) in the intracellular. MNXR63856_i, encoded by MetaCyc_GH0R_4928_MONOMER.
- pyruvate + 3'-phospho-L-histidine ⇌ a [protein]-L-histidine + phosphoenolpyruvate in the intracellular. MNXR61613_i (EC 2.7.3.9), encoded by MetaCyc_GH0R_836_MONOMER or MetaCyc_GH0R_4931_MONOMER.
- H(+) + a protein N-phospho-L-histidine + ADP ⇌ ATP + a [protein]-L-histidine in the intracellular. MNXR19579_i (EC 2.7.13.3), encoded by MetaCyc_GH0R_253_MONOMER or MetaCyc_GH0R_647_MONOMER or MetaCyc_GH0R_815_MONOMER or MetaCyc_GH0R_1498_MONOMER or MetaCyc_GH0R_2869_MONOMER.
- H(+) + CoA + succinate(2-) + GTP ⇌ GDP(2-) + phosphate + succinyl-CoA in the intracellular. MNXR64188_i (EC 6.2.1.4), encoded by MetaCyc_GH0R_3540_MONOMER or MetaCyc_GH0R_3541_MONOMER.
- ADP + phosphate + succinyl-CoA ⇌ CoA + succinate(2-) + ATP in the intracellular. MNXR64187_i (EC 6.2.1.5), encoded by MetaCyc_GH0R_3540_MONOMER or MetaCyc_GH0R_3541_MONOMER.
- 3-oxo monocarboxylic acid + succinyl-CoA ⇌ 3-oxo-fatty acyl-CoA(4-) + succinate(2-) in the intracellular. MNXR61630_i (EC 2.8.3.5), encoded by MetaCyc_GH0R_2769_MONOMER or MetaCyc_GH0R_2770_MONOMER.
- CoA + O-succinyl-L-homoserinate(1-) ⇌ L-homoserine zwitterion + succinyl-CoA in the intracellular. MNXR61980_i (EC 2.3.1.46), no gene assigned.
- H(+) + guanosine 3',5'-bis(diphosphate) + AMP ⇌ ATP + GDP(2-) in the intracellular. MNXR55552_i (EC 2.7.6.5), encoded by MetaCyc_GH0R_5089_MONOMER.
- H2O + dGDP + an oxidized NrdH glutaredoxin-like protein ⇌ GDP(2-) + a reduced NrdH glutaredoxin-like protein in the intracellular. MNXR63988_i (EC 1.17.4.-), no gene assigned.
- H2O + dADP + an oxidized NrdH glutaredoxin-like protein ⇌ ADP + a reduced NrdH glutaredoxin-like protein in the intracellular. MNXR63987_i (EC 1.17.4.-), no gene assigned.
- UDP + a reduced NrdH glutaredoxin-like protein ⇌ H2O + dUDP + an oxidized NrdH glutaredoxin-like protein in the intracellular. MNXR63986_i (EC 1.17.4.-), no gene assigned.
- CDP + an oxidized NrdH glutaredoxin-like protein ⇌ H2O + dCDP + a reduced NrdH glutaredoxin-like protein in the intracellular. MNXR62119_i (EC 1.17.4.-), no gene assigned.
- (6S)-5,6,7,8-tetrahydrofolate + N-formylmethionyl-tRNA(fMet) ⇌ 10-formyltetrahydrofolate(2-) + L-methionyl-tRNA(fMet) in the intracellular. MNXR62026_i (EC 2.1.2.9), encoded by MetaCyc_GH0R_30_MONOMER.
- (5-hydroxyindol-3-yl)acetaldehyde + L-cysteine zwitterion ⇌ 5-hydroxyindole thiazolidine carboxylate + H2O in the intracellular. MNXR21031_i, no gene assigned.
- O-phosphonato-L-homoserine(2-) + L-cysteine zwitterion ⇌ L-cystathionine dizwitterion + phosphate in the intracellular. MNXR20243_i (EC 2.5.1.-), encoded by MetaCyc_GH0R_653_MONOMER.
- H(+) + HSO(3)(-) ⇌ HSO(3)(-) in the intracellular. MNXR23192_i, no gene assigned.
- H(+) + ascorbate + L-dehydroascorbate ⇌ 2 Ascorbate radical in the intracellular. MNXR57496_i (EC 1.11.1.11), no gene assigned.
- 2 H2O + 2 Ascorbate radical ⇌ 2 H(+) + 2 ascorbate + hydrogen peroxide in the intracellular. MNXR56782_i (EC 1.11.1.11), no gene assigned.
- H(+) + 2 ascorbate + hydrogen peroxide ⇌ ascorbate + 2 H2O + L-dehydroascorbate in the intracellular. MNXR22154_i (EC 1.11.1.11), no gene assigned.
- H(+) + H2O + L-dehydroascorbate ⇌ dehydroascorbate (bicyclic form) in the intracellular. MNXR22392_i, no gene assigned.
- H(+) + 2,3-diketogulonate ⇌ dehydroascorbate (bicyclic form) in the intracellular. MNXR22391_i, no gene assigned.
- 3 H(+) + L-threonate + oxalate(2-) ⇌ hydrogen peroxide + dehydroascorbate (bicyclic form) in the intracellular. MNXR22393_i, no gene assigned.
- 3 H(+) + cyclic-2,3-O-oxalyl-L-threonate ⇌ dehydroascorbate (bicyclic form) in the intracellular. MNXR22397_i, no gene assigned.
- isocitrate(3-) ⇌ citrate in the intracellular. citrate hydroxymutase (EC 4.2.1.3), encoded by PPS_1677 or PPS_1918 or PPS_1921 or PPS_2393.
- (2S)-2-isopropylmalate(2-) ⇌ (2R,3S)-3-isopropylmalate(2-) in the intracellular. 3-isopropylmalate dehydratase (EC 4.2.1.33), encoded by PPS_1574 or PPS_1575 or MetaCyc_GH0R_1560_MONOMER or MetaCyc_GH0R_1561_MONOMER.
- 2-acylglycerol ⇌ a monoacylglycerol in the intracellular. MNXR63184_i, no gene assigned.
- 2,3-diketogulonate ⇌ 2-carboxy-L-xylonolactone in the intracellular. MNXR22398_i, no gene assigned.
- H2O + 2-carboxy-L-xylonolactone ⇌ H(+) + 2-carboxy-L-threo-pentonate in the intracellular. MNXR22399_i, no gene assigned.
- (S)-4,5-dihydroxypentane-2,3-dione ⇌ (2S,4S)-2-methyl-2,4-dihydroxydihydrofuran-3-one in the intracellular. MNXR20792_i, no gene assigned.
- H2O + (2S,4S)-2-methyl-2,4-dihydroxydihydrofuran-3-one ⇌ (2S,4S)-2-methyl-2,3,3,4-tetrahydroxytetrahydrofuran in the intracellular. MNXR20794_i, no gene assigned.
- 5-dehydro-4-deoxy-D-glucuronate ⇌ 4-deoxy-β-L-threo-hex-4-enopyranuronose in the intracellular. MNXR62706_i, no gene assigned.
- 4-deoxy-β-L-threo-hex-4-enopyranuronose ⇌ an oligosaccharides with 4-deoxy-α-D-gluc-4-enuronosyl end in the intracellular. MNXR62754_i, no gene assigned.
- alginate ⇌ an oligosaccharides with 4-deoxy-α-D-gluc-4-enuronosyl end in the intracellular. MNXR62753_i (EC 4.2.2.3), encoded by MetaCyc_GH0R_3203_MONOMER.
- cyclic- 3,4-O-oxalyl-L-threonate ⇌ cyclic-2,3-O-oxalyl-L-threonate in the intracellular. MNXR22400_i, no gene assigned.
- beta-D-glucose 1-phosphate(2-) ⇌ alpha-D-glucose 1-phosphate(2-) in the intracellular. MNXR37313_i, no gene assigned.
- alpha,alpha-trehalose + phosphate ⇌ alpha-D-glucose 1-phosphate(2-) + alpha-D-glucose in the intracellular. alpha,alpha-trehalose:phosphate alpha-D-glucosyltransferase (EC 2.4.1.231), encoded by MetaCyc_GH0R_2954_MONOMER or MetaCyc_GH0R_3422_MONOMER.
- a long-linear glucan + alpha-D-glucose ⇌ a short glucan in the intracellular. MNXR22483_i (EC 2.4.1.25), encoded by MetaCyc_GH0R_3415_MONOMER.
- H2O + a long-linear glucan ⇌ a short glucan in the intracellular. MNXR22480_i (EC 3.2.1.1), encoded by MetaCyc_GH0R_3423_MONOMER.
- alpha-D-glucose ⇌ starch in the intracellular. MNXR63373_i (EC 2.4.1.18), encoded by MetaCyc_GH0R_3421_MONOMER.